Metabolic pathways - Paraburkholderia hospita (part 11 of 12)
KEGG pathway phs01100
Organism: Paraburkholderia hospita (Prokaryotes > Bacteria > Betaproteobacteria > Paraburkholderia)
Projected from a reference pathway through KEGG orthologs, so not all of it need apply to this organism.

[Further reactions]
- Creatine <=> Sarcosine. Creatine + H2O <=> Sarcosine + Urea (R01566, EC 3.5.3.3). Catalysed by creatinase: C2L64_23065.
- Creatinine <=> Creatine. Creatinine + H2O <=> Creatine (R01884, EC 3.5.2.10). Catalysed by creatinine amidohydrolase: C2L64_33375.
- Creatinine <=> N-Methylhydantoin. Creatinine + H2O <=> N-Methylhydantoin + Ammonia (R02922, EC 3.5.4.21). Catalysed by cytosine/creatinine deaminase: C2L64_05810.
- N-Methylhydantoin <=> N-Carbamoylsarcosine. ATP + N-Methylhydantoin + 2 H2O <=> ADP + Orthophosphate + N-Carbamoylsarcosine (R03187, EC 3.5.2.14). Catalysed by N-methylhydantoinase A: C2L64_21090, C2L64_22040, C2L64_30500; N-methylhydantoinase B: C2L64_21085, C2L64_22045, C2L64_30505.
- L-Glutamate 5-semialdehyde <=> L-Glutamate. L-Glutamate 5-semialdehyde + NAD+ + H2O <=> L-Glutamate + NADH + H+ (R00245, EC 1.2.1.88). Catalysed by 1-pyrroline-5-carboxylate dehydrogenase: pruA; RHH-type transcriptional regulator, proline utilization regulon repressor / proline dehydrogenase / delta 1-pyrroline-5-carboxylate dehydrogenase: putA, C2L64_49660.
- Parapyruvate <=> Pyruvate. Parapyruvate <=> 2 Pyruvate (R00008, EC 4.1.3.17). Catalysed by 4-hydroxy-4-methyl-2-oxoglutarate aldolase: C2L64_20860, ligK (C2L64_29355).
- Lactose <=> alpha-D-Glucose + D-Galactose. Lactose + H2O <=> alpha-D-Glucose + D-Galactose (R01678, EC 3.2.1.23). Catalysed by beta-galactosidase: C2L64_43110, lacZ (C2L64_52680).
- Raffinose <=> Sucrose. Raffinose + H2O <=> D-Galactose + Sucrose (R01103, EC 3.2.1.22). Catalysed by alpha-galactosidase: C2L64_46520, C2L64_51555.
- Melibiose <=> D-Glucose. Melibiose + H2O <=> D-Galactose + D-Glucose (R01101, EC 3.2.1.22). Catalysed by alpha-galactosidase: C2L64_46520, C2L64_51555.
- D-Gal alpha 1->6D-Gal alpha 1->6D-Glucose <=> D-Galactose. D-Gal alpha 1->6D-Gal alpha 1->6D-Glucose + H2O <=> D-Galactose + Melibiose (R05549, EC 3.2.1.22). Catalysed by alpha-galactosidase: C2L64_46520, C2L64_51555.
- Raffinose <=> Stachyose. Stachyose + H2O <=> Raffinose + D-Galactose (R03634, EC 3.2.1.22). Catalysed by alpha-galactosidase: C2L64_46520, C2L64_51555.
- sn-Glycerol 3-phosphate <=> Glycerone phosphate. sn-Glycerol 3-phosphate + NAD+ <=> Glycerone phosphate + NADH + H+ (R00842, EC 1.1.1.94). Catalysed by glycerol-3-phosphate dehydrogenase (NAD(P)+): C2L64_01530.
- sn-Glycerol 3-phosphate <=> Glycerone phosphate. sn-Glycerol 3-phosphate + NADP+ <=> Glycerone phosphate + NADPH + H+ (R00844, EC 1.1.1.94). Catalysed by glycerol-3-phosphate dehydrogenase (NAD(P)+): C2L64_01530.
- sn-Glycerol 3-phosphate <=> Glycerol. ATP + Glycerol <=> ADP + sn-Glycerol 3-phosphate (R00847, EC 2.7.1.30). Catalysed by glycerol kinase: glpK (C2L64_02335).
- sn-Glycerol 3-phosphate <=> Glycerone phosphate. sn-Glycerol 3-phosphate + FAD <=> Glycerone phosphate + FADH2 (R00848, EC 1.1.5.3). Catalysed by glycerol-3-phosphate dehydrogenase: C2L64_02340; glycerol-3-phosphate dehydrogenase subunit C: C2L64_18485.
- sn-Glycerol 3-phosphate <=> 1-Acyl-sn-glycerol 3-phosphate. Acyl phosphate + sn-Glycerol 3-phosphate <=> 1-Acyl-sn-glycerol 3-phosphate + Orthophosphate (R12241, EC 2.3.1.275). Catalysed by acyl phosphate:glycerol-3-phosphate acyltransferase: C2L64_02905.
- 1,2-Diacyl-sn-glycerol <=> Phosphatidate. ATP + 1,2-Diacyl-sn-glycerol <=> ADP + Phosphatidate (R02240, EC 2.7.1.107). Catalysed by diacylglycerol kinase (ATP): C2L64_11565.
- N-Acetyl-D-glucosamine 6-phosphate <=> D-Glucosamine 6-phosphate. N-Acetyl-D-glucosamine 6-phosphate + H2O <=> D-Glucosamine 6-phosphate + Acetate (R02059, EC 3.5.1.25). Catalysed by N-acetylglucosamine-6-phosphate deacetylase: nagA (C2L64_01645).
- N-Acetyl-D-glucosamine 6-phosphate <=> N-Acetylmuramic acid 6-phosphate. (R)-Lactate + N-Acetyl-D-glucosamine 6-phosphate <=> N-Acetylmuramic acid 6-phosphate + H2O (R08555, EC 4.2.1.126). Catalysed by N-acetylmuramic acid 6-phosphate etherase: C2L64_20205.
- 1-Aminocyclopropane-1-carboxylate <=> 2-Oxobutanoate. 1-Aminocyclopropane-1-carboxylate + H2O <=> 2-Oxobutanoate + Ammonia (R00997, EC 3.5.99.7). Catalysed by 1-aminocyclopropane-1-carboxylate deaminase: C2L64_25495.
- Lactosylceramide <=> Globotriaosylceramide. H2O + Globotriaosylceramide <=> D-Galactose + Lactosylceramide (R05961, EC 3.2.1.22). Catalysed by alpha-galactosidase: C2L64_46520, C2L64_51555.
- Pectate <=> D-Galacturonate. Pectate + H2O <=> D-Galacturonate + Pectate (R01982, EC 3.2.1.15). Catalysed by polygalacturonase: C2L64_08970.
- 5-Dehydro-4-deoxy-D-glucuronate <=> (4S)-4,6-Dihydroxy-2,5-dioxohexanoate (R04383, EC 5.3.1.17). Catalysed by 4-deoxy-L-threo-5-hexosulose-uronate ketol-isomerase: C2L64_40820.
- Ethanolamine <=> Acetaldehyde. Ethanolamine <=> Acetaldehyde + Ammonia (R00749, EC 4.3.1.7). Catalysed by ethanolamine ammonia-lyase large subunit: C2L64_00040; ethanolamine ammonia-lyase small subunit: C2L64_00045.
- CDP-diacylglycerol <=> Phosphatidylglycerophosphate. CDP-diacylglycerol + sn-Glycerol 3-phosphate <=> CMP + Phosphatidylglycerophosphate (R01801, EC 2.7.8.5). Catalysed by CDP-diacylglycerol---glycerol-3-phosphate 3-phosphatidyltransferase: pgsA (C2L64_04725).
- Phosphatidylglycerophosphate <=> Phosphatidylglycerol. Phosphatidylglycerophosphate + H2O <=> Phosphatidylglycerol + Orthophosphate (R02029, EC 3.1.3.27). Catalysed by phosphatidylglycerophosphatase A: C2L64_15560.
- CDP-diacylglycerol + Phosphatidylglycerol <=> Cardiolipin. Phosphatidylglycerol + CDP-diacylglycerol <=> Cardiolipin + CMP (R02030, EC 2.7.8.41). Catalysed by cardiolipin synthase (CMP-forming): pgsA.
- Cardiolipin <=> Phosphatidylglycerol. 2 Phosphatidylglycerol <=> Cardiolipin + Glycerol (R07390, EC 2.7.8.-). Catalysed by cardiolipin synthase A/B: C2L64_02150, cls (C2L64_06510), cls (C2L64_07250).
- Cardiolipin <=> Phosphatidylglycerol. Phosphatidylglycerol + Phosphatidylethanolamine <=> Cardiolipin + Ethanolamine (R11062, EC 2.7.8.-). Catalysed by cardiolipin synthase C: C2L64_04410, C2L64_19280.
- D-Glucose 6-phosphate <=> D-Glucose. ATP + D-Glucose <=> ADP + D-Glucose 6-phosphate (R00299, EC 2.7.1.2). Catalysed by glucokinase: C2L64_03465.
- D-Glucose 6-phosphate <=> D-Fructose 6-phosphate (R00771, EC 5.3.1.9). Catalysed by glucose-6-phosphate isomerase: C2L64_08745.
- Lactosylceramide <=> Glucosylceramide. Lactosylceramide + H2O <=> Glucosylceramide + D-Galactose (R03355, EC 3.2.1.23). Catalysed by beta-galactosidase: C2L64_43110, lacZ.
- Glutathione <=> Cys-Gly. Glutathione + H2O <=> Cys-Gly + L-Glutamate (R00494, EC 3.4.19.13). Catalysed by gamma-glutamyltranspeptidase / glutathione hydrolase: ggt (C2L64_05035), C2L64_24470, ggt (C2L64_31205), C2L64_36490.
- Cys-Gly <=> Glycine + L-Cysteine. Cys-Gly + H2O <=> L-Cysteine + Glycine (R00899, EC 3.4.11.1, 3.4.11.2). Catalysed by leucyl aminopeptidase: C2L64_12485; aminopeptidase N: C2L64_03835, C2L64_41220.
- Glutathione <=> (5-L-Glutamyl)-L-amino acid. Glutathione + L-Amino acid <=> Cys-Gly + (5-L-Glutamyl)-L-amino acid (R01262, EC 2.3.2.2). Catalysed by gamma-glutamyltranspeptidase / glutathione hydrolase: ggt, C2L64_24470, C2L64_36490.
- Glutathione <=> R-S-Glutathione. RX + Glutathione <=> Halide + R-S-Glutathione (R03522, EC 2.5.1.18). Catalysed by glutathione S-transferase: C2L64_00980, C2L64_07040, C2L64_11315, C2L64_15255, C2L64_17225, C2L64_18720, C2L64_19910, C2L64_24025, C2L64_25740, C2L64_27360, C2L64_28975, C2L64_31435, C2L64_32195, C2L64_39785, C2L64_41985, C2L64_42880, C2L64_43755.
- R-S-Glutathione <=> R-S-Cysteinylglycine. R-S-Glutathione + H2O <=> R-S-Cysteinylglycine + L-Glutamate (R03916, EC 2.3.2.2). Catalysed by gamma-glutamyltranspeptidase / glutathione hydrolase: ggt, C2L64_24470, C2L64_36490.
- R-S-Cysteinylglycine <=> S-Substituted L-cysteine. R-S-Cysteinylglycine + H2O <=> S-Substituted L-cysteine + Glycine (R04951, EC 3.4.11.1, 3.4.11.2). Catalysed by leucyl aminopeptidase: C2L64_12485; aminopeptidase N: C2L64_03835, C2L64_41220.
- Glutathione <=> 5-Oxoproline + Cys-Gly. Glutathione <=> Cys-Gly + 5-Oxoproline (R11861, EC 4.3.2.7). Catalysed by glutathione-specific gamma-glutamylcyclotransferase: C2L64_02280, C2L64_24060, C2L64_30880.
- Glutathione disulfide <=> Glutathione. Hydrogen peroxide + 2 Glutathione <=> Glutathione disulfide + 2 H2O (R00274, EC 1.11.1.9). Catalysed by glutathione peroxidase: C2L64_06505.
- Glutathione disulfide <=> Glutathione. 2 Glutathione + ROOH <=> Glutathione disulfide + H2O + ROH (R12578, EC 1.11.1.27). Catalysed by glutaredoxin/glutathione-dependent peroxiredoxin: C2L64_15875.
- L-Fuculose 1-phosphate <=> Glycerone phosphate. L-Fuculose 1-phosphate <=> Glycerone phosphate + (S)-Lactaldehyde (R02262, EC 4.1.2.17). Catalysed by L-fuculose-phosphate aldolase: C2L64_30400, C2L64_44005.
- L-Fucose <=> L-Fucono-1,5-lactone. L-Fucose + NAD+ <=> L-Fucono-1,5-lactone + NADH + H+ (R08926, EC 1.1.1.122). Catalysed by D-threo-aldose 1-dehydrogenase: C2L64_20775, C2L64_32260, C2L64_35860.
- L-Fucono-1,5-lactone <=> L-Fuconate. L-Fucono-1,5-lactone + H2O <=> L-Fuconate (R10689, EC 3.1.1.120). Catalysed by L-fucono-1,5-lactonase: C2L64_32255.
- Nitroalkane <=> Nitrite. Ethylnitronate + Oxygen + Reduced FMN <=> Acetaldehyde + Nitrite + FMN + H2O (R00025, EC 1.13.12.16). Catalysed by nitronate monooxygenase: C2L64_01045, C2L64_06905, C2L64_33380.
- Peptide <=> L-Proline. Peptide + H2O <=> L-Proline + Peptide (R00135, EC 3.4.11.5). Catalysed by proline iminopeptidase: C2L64_33245.
- (R)-Malate <=> Pyruvate. (R)-Malate + NAD+ <=> Pyruvate + CO2 + NADH + H+ (R00215, EC 1.1.1.83). Catalysed by tartrate dehydrogenase/decarboxylase / D-malate dehydrogenase: C2L64_36970, C2L64_41320.
- 4-Carboxy-4-hydroxy-2-oxoadipate <=> Oxaloacetate. 4-Carboxy-4-hydroxy-2-oxoadipate <=> Oxaloacetate + Pyruvate (R00350, EC 4.1.3.17). Catalysed by 4-hydroxy-4-methyl-2-oxoglutarate aldolase: C2L64_20860, ligK.
- 4-Hydroxy-2-oxoglutarate <=> Glyoxylate. 4-Hydroxy-2-oxoglutarate <=> Pyruvate + Glyoxylate (R00470, EC 4.1.3.42). Catalysed by 2-dehydro-3-deoxyphosphogluconate aldolase / (4S)-4-hydroxy-2-oxoglutarate aldolase: C2L64_15420.
- L-Asparagine <=> L-Aspartate. L-Asparagine + H2O <=> L-Aspartate + Ammonia (R00485, EC 3.5.1.1). Catalysed by L-asparaginase: C2L64_09410, ansB (C2L64_19590), C2L64_35435; L-asparaginase / beta-aspartyl-peptidase: C2L64_32760.
- Formamide <=> Ammonia. Formamide + H2O <=> Formate + Ammonia (R00524, EC 3.5.1.49). Catalysed by formamidase: C2L64_33370.
- Nitrile <=> Ammonia. Nitrile + 2 H2O <=> Carboxylate + Ammonia (R00540, EC 3.5.5.1). Catalysed by nitrilase: C2L64_25980, C2L64_29890, C2L64_40025.
- ITP <=> IMP. ITP + H2O <=> IMP + Diphosphate (R00720, EC 3.6.1.66). Catalysed by XTP/dITP diphosphohydrolase: rdgB.
- ITP <=> IDP. ATP + IDP <=> ADP + ITP (R00722, EC 2.7.4.6). Catalysed by nucleoside-diphosphate kinase: C2L64_06110.
- Ethanol <=> Acetaldehyde. Ethanol + NADP+ <=> Acetaldehyde + NADPH + H+ (R00746, EC 1.1.1.2). Catalysed by alcohol dehydrogenase (NADP+): C2L64_24335; alcohol dehydrogenase (NADP+): C2L64_27235.
- Ethanol <=> Acetaldehyde. Ethanol + NAD+ <=> Acetaldehyde + NADH + H+ (R00754, EC 1.1.1.1). Catalysed by S-(hydroxymethyl)glutathione dehydrogenase / alcohol dehydrogenase: C2L64_02675; alcohol dehydrogenase, propanol-preferring: C2L64_31080, C2L64_40325.
- Mannitol <=> D-Fructose. Mannitol + NAD+ <=> D-Fructose + NADH + H+ (R00868, EC 1.1.1.11). Catalysed by D-arabinitol 4-dehydrogenase: C2L64_02750.
- D-Ribose <=> D-Ribose 5-phosphate. ATP + D-Ribose <=> ADP + D-Ribose 5-phosphate (R01051, EC 2.7.1.15). Catalysed by ribokinase: rbsK (C2L64_07165), rbsK (C2L64_22105), rbsK (C2L64_25950), C2L64_34510.
- ADP-ribose <=> D-Ribose 5-phosphate. ADP-ribose + H2O <=> AMP + D-Ribose 5-phosphate (R01054, EC 3.6.1.13, 3.6.1.-). Catalysed by ADP-ribose diphosphatase: C2L64_11375.
- Butanal <=> Butanoyl-CoA. Butanal + CoA + NAD+ <=> Butanoyl-CoA + NADH + H+ (R01172, EC 1.2.1.10). Catalysed by acetaldehyde dehydrogenase: C2L64_35635.
- O-Acetyl-L-homoserine <=> L-Homocysteine. O-Acetyl-L-homoserine + Hydrogen sulfide <=> L-Homocysteine + Acetate (R01287, EC 2.5.1.49). Catalysed by O-acetylhomoserine (thiol)-lyase: C2L64_05260, C2L64_52325.
- Phenyllactate <=> Phenylpyruvate. Phenyllactate + NAD+ <=> Phenylpyruvate + NADH + H+ (R01370, EC 1.1.1.237). Catalysed by hydroxycarboxylate dehydrogenase B: C2L64_24685.
- Phenyllactate <=> Phenylpyruvate. Phenyllactate + NADP+ <=> Phenylpyruvate + NADPH + H+ (R01371, EC 1.1.1.237). Catalysed by hydroxycarboxylate dehydrogenase B: C2L64_24685.
- Acyl-[acyl-carrier protein] <=> trans-2,3-Dehydroacyl-[acyl-carrier protein]. Acyl-[acyl-carrier protein] + NADP+ <=> trans-2,3-Dehydroacyl-[acyl-carrier protein] + NADPH + H+ (R01404, EC 1.3.1.10). Catalysed by enoyl-[acyl-carrier protein] reductase I: C2L64_06325, C2L64_28865.
- 5-Methylcytosine <=> Thymine. 5-Methylcytosine + H2O <=> Thymine + Ammonia (R01411, EC 3.5.4.1). Catalysed by cytosine/creatinine deaminase: C2L64_05810.
- D-Xylose <=> D-Xylonolactone. D-Xylose + NAD+ <=> D-Xylonolactone + NADH + H+ (R01429, EC 1.1.1.175). Catalysed by D-xylose 1-dehydrogenase: C2L64_15590.
- D-Xylonate <=> 2-Dehydro-3-deoxy-D-xylonate. D-Xylonate <=> 2-Dehydro-3-deoxy-D-xylonate + H2O (R02429, EC 4.2.1.82). Catalysed by xylonate dehydratase: C2L64_10325, C2L64_28920.
- D-Xylose <=> D-Xylulose (R01432, EC 5.3.1.5). Catalysed by xylose isomerase: xylA.
- Cob(I)alamin <=> Cobamide coenzyme. ATP + Cob(I)alamin <=> Triphosphate + Cobamide coenzyme (R01492, EC 2.5.1.17). Catalysed by cob(I)alamin adenosyltransferase: C2L64_15060; cob(I)alamin adenosyltransferase: cobO.
- Deoxycytidine <=> dCMP. dCMP + H2O <=> Deoxycytidine + Orthophosphate (R01664, EC 3.1.3.5). Catalysed by 5'-nucleotidase: C2L64_02070; 5'/3'-nucleotidase: C2L64_09080, C2L64_37075.
- Pyridoxal <=> Pyridoxine. Pyridoxine + NADP+ <=> Pyridoxal + NADPH + H+ (R01708, EC 1.1.1.65). Catalysed by pyridoxine 4-dehydrogenase: C2L64_37700.
- Pyridoxal <=> Pyridoxamine. Pyridoxamine + H2O + Oxygen <=> Pyridoxal + Ammonia + Hydrogen peroxide (R01710, EC 1.4.3.5). Catalysed by pyridoxamine 5'-phosphate oxidase: pdxH.
- Pyridoxal <=> Pyridoxine. Pyridoxine + Oxygen <=> Pyridoxal + Hydrogen peroxide (R01711, EC 1.4.3.5). Catalysed by pyridoxamine 5'-phosphate oxidase: pdxH.
- (R)-S-Lactoylglutathione <=> (R)-Lactate. (R)-S-Lactoylglutathione + H2O <=> Glutathione + (R)-Lactate (R01736, EC 3.1.2.6). Catalysed by hydroxyacylglutathione hydrolase: C2L64_00625, gloB (C2L64_04820), C2L64_51250.
- 2-Keto-D-gluconic acid <=> D-Gluconic acid. D-Gluconic acid + NADP+ <=> 2-Keto-D-gluconic acid + NADPH + H+ (R01739, EC 1.1.1.215). Catalysed by glyoxylate/hydroxypyruvate/2-ketogluconate reductase: C2L64_04500, C2L64_07070.
- 2-Keto-D-gluconic acid <=> D-Gluconic acid. D-Gluconic acid + FAD <=> 2-Keto-D-gluconic acid + FADH2 (R01741, EC 1.1.99.3). Catalysed by gluconate 2-dehydrogenase alpha chain: C2L64_45740; gluconate 2-dehydrogenase gamma chain: C2L64_45735.
- O-Acetyl-L-homoserine <=> L-Homoserine. Acetyl-CoA + L-Homoserine <=> CoA + O-Acetyl-L-homoserine (R01776, EC 2.3.1.31). Catalysed by homoserine O-acetyltransferase/O-succinyltransferase: C2L64_00290, C2L64_18515, C2L64_34430.
- Quinate <=> 3-Dehydroquinate. Quinate + PQQ <=> PQQH2 + 3-Dehydroquinate (R01873, EC 1.1.5.8). Catalysed by quinate dehydrogenase (quinone): C2L64_43480.
- D-Glucosamine <=> D-Glucosamine 6-phosphate. ATP + D-Glucosamine <=> ADP + D-Glucosamine 6-phosphate (R01961, EC 2.7.1.8). Catalysed by glucosamine kinase: C2L64_17695.
- O-Acetyl-L-homoserine <=> L-Homocysteine. O-Acetyl-L-homoserine + Thiosulfate + Thioredoxin + H+ <=> L-Homocysteine + Sulfite + Thioredoxin disulfide + Acetate (R02026). Catalysed by O-acetylhomoserine (thiol)-lyase: C2L64_05260, C2L64_52325.
- Imidazole-4-acetaldehyde <=> Imidazole-4-acetate. Imidazole-4-acetaldehyde + NAD+ + H2O <=> Imidazole-4-acetate + NADH + H+ (R04065, EC 1.2.1.3). Catalysed by aldehyde dehydrogenase (NAD+): C2L64_06900, C2L64_10855, C2L64_12210, C2L64_22095, C2L64_27945, C2L64_28275, C2L64_28370, C2L64_29005, C2L64_36850, C2L64_36935, C2L64_40195.
- N-Methylhistamine <=> Methylimidazole acetaldehyde. N-Methylhistamine + H2O + Oxygen <=> Methylimidazole acetaldehyde + Ammonia + Hydrogen peroxide (R04674, EC 1.4.3.4). Catalysed by monoamine oxidase: C2L64_21250.
- (S)-Lactaldehyde <=> (S)-Lactate. (S)-Lactaldehyde + NAD+ + H2O <=> (S)-Lactate + NADH + H+ (R01446, EC 1.2.1.22). Catalysed by lactaldehyde dehydrogenase / glycolaldehyde dehydrogenase: C2L64_31155.
- Nicotinamide-beta-riboside <=> Nicotinamide D-ribonucleotide. Nicotinamide D-ribonucleotide + H2O <=> Nicotinamide-beta-riboside + Orthophosphate (R02323, EC 3.1.3.5). Catalysed by 5'-nucleotidase: C2L64_02070; 5'/3'-nucleotidase: C2L64_09080, C2L64_37075.
- Nicotinamide D-ribonucleotide <=> NAD+. NAD+ + H2O <=> AMP + Nicotinamide D-ribonucleotide (R00103, EC 3.6.1.22). Catalysed by NAD+ diphosphatase: C2L64_29120.
- Nicotinamide D-ribonucleotide <=> NAD+. ATP + Nicotinamide D-ribonucleotide <=> Diphosphate + NAD+ (R00137, EC 2.7.7.18). Catalysed by nicotinate-nucleotide adenylyltransferase: C2L64_11700.
- Nicotinamide D-ribonucleotide <=> Nicotinate D-ribonucleotide. Nicotinamide D-ribonucleotide + H2O <=> Nicotinate D-ribonucleotide + Ammonia (R02322, EC 3.5.1.42). Catalysed by nicotinamide-nucleotide amidase: C2L64_15565, C2L64_50235.
- L-Rhamnofuranose <=> L-Rhamnono-1,4-lactone. L-Rhamnofuranose + NAD+ <=> L-Rhamnono-1,4-lactone + NADH + H+ (R03942, EC 1.1.1.173). Catalysed by L-rhamnose 1-dehydrogenase: C2L64_22530.
- L-Rhamnonate <=> 2-Dehydro-3-deoxy-L-rhamnonate. L-Rhamnonate <=> 2-Dehydro-3-deoxy-L-rhamnonate + H2O (R03774, EC 4.2.1.90). Catalysed by L-rhamnonate dehydratase: C2L64_22525.
- 2-Dehydro-3-deoxy-L-rhamnonate <=> 2,4-Diketo-3-deoxy-L-fuconate. 2-Dehydro-3-deoxy-L-rhamnonate + NAD+ <=> 2,4-Diketo-3-deoxy-L-fuconate + NADH + H+ (R11339, EC 1.1.1.401). Catalysed by 2-dehydro-3-deoxy-L-rhamnonate dehydrogenase (NAD+): C2L64_21010, C2L64_22515, C2L64_33470, C2L64_40795.
- 2,4-Diketo-3-deoxy-L-fuconate <=> (S)-Lactate. 2,4-Diketo-3-deoxy-L-fuconate + H2O <=> (S)-Lactate + Pyruvate (R10691, EC 3.7.1.26). Catalysed by 2,4-didehydro-3-deoxy-L-rhamnonate hydrolase: C2L64_07865, C2L64_36120.
- Deoxyuridine <=> dUMP. dUMP + H2O <=> Deoxyuridine + Orthophosphate (R02102, EC 3.1.3.5). Catalysed by 5'-nucleotidase: C2L64_02070; 5'/3'-nucleotidase: C2L64_09080, C2L64_37075.
- (R)-Lactaldehyde <=> Methylglyoxal. (R)-Lactaldehyde + NAD+ <=> Methylglyoxal + NADH + H+ (R02527, EC 1.1.1.79). Catalysed by glyoxylate/hydroxypyruvate reductase: C2L64_01090, C2L64_36990.
- (R)-S-Lactoylglutathione <=> Methylglyoxal. (R)-S-Lactoylglutathione <=> Glutathione + Methylglyoxal (R02530, EC 4.4.1.5). Catalysed by lactoylglutathione lyase: gloA (C2L64_02240), C2L64_19880.
- 6-Phospho-2-dehydro-D-gluconate <=> 6-Phospho-D-gluconate. 6-Phospho-D-gluconate + NAD+ <=> 6-Phospho-2-dehydro-D-gluconate + NADH + H+ (R02032, EC 1.1.1.43). Catalysed by phosphogluconate 2-dehydrogenase: C2L64_42750.
- 6-Phospho-2-dehydro-D-gluconate <=> 6-Phospho-D-gluconate. 6-Phospho-D-gluconate + NADP+ <=> 6-Phospho-2-dehydro-D-gluconate + NADPH + H+ (R02034, EC 1.1.1.43). Catalysed by phosphogluconate 2-dehydrogenase: C2L64_42750.
- beta-D-Fructose 6-phosphate <=> alpha-D-Glucose 6-phosphate. alpha-D-Glucose 6-phosphate <=> beta-D-Fructose 6-phosphate (R02740, EC 5.3.1.9). Catalysed by glucose-6-phosphate isomerase: C2L64_08745.
- 2-Deoxy-D-ribose 5-phosphate <=> D-Glyceraldehyde 3-phosphate. 2-Deoxy-D-ribose 5-phosphate <=> D-Glyceraldehyde 3-phosphate + Acetaldehyde (R01066, EC 4.1.2.4). Catalysed by deoxyribose-phosphate aldolase: deoC (C2L64_22090).
- 2-Deoxy-D-ribose 5-phosphate <=> Deoxyribose. 2-Deoxy-D-ribose 5-phosphate + ADP <=> Deoxyribose + ATP (R02750, EC 2.7.1.15). Catalysed by ribokinase: rbsK, C2L64_34510.
- 3-Oxoacyl-[acyl-carrier protein] <=> (3R)-3-Hydroxyacyl-[acyl-carrier protein]. (3R)-3-Hydroxyacyl-[acyl-carrier protein] + NADP+ <=> 3-Oxoacyl-[acyl-carrier protein] + NADPH + H+ (R02767, EC 1.1.1.100). Catalysed by 3-oxoacyl-[acyl-carrier protein] reductase: C2L64_01915, C2L64_03915, fabG, C2L64_07310, C2L64_09945, C2L64_11670, C2L64_25320, C2L64_30125, C2L64_35890, C2L64_40040, C2L64_40505, C2L64_42565, C2L64_42845, C2L64_43005.
- (3R)-3-Hydroxyacyl-[acyl-carrier protein] <=> trans-2,3-Dehydroacyl-[acyl-carrier protein]. (3R)-3-Hydroxyacyl-[acyl-carrier protein] <=> trans-2,3-Dehydroacyl-[acyl-carrier protein] + H2O (R10208, EC 4.2.1.59). Catalysed by 3-hydroxyacyl-[acyl-carrier-protein] dehydratase: fabZ.
- UDP-N-acetylmuramoyl-L-alanine <=> UDP-N-acetylmuramoyl-L-alanyl-D-glutamate. ATP + UDP-N-acetylmuramoyl-L-alanine + D-Glutamate <=> ADP + Orthophosphate + UDP-N-acetylmuramoyl-L-alanyl-D-glutamate (R02783, EC 6.3.2.9). Catalysed by UDP-N-acetylmuramoylalanine--D-glutamate ligase: C2L64_15920.
- UDP-N-acetylmuramoyl-L-alanyl-gamma-D-glutamyl-L-lysine <=> UDPMurNAc(oyl-L-Ala-D-gamma-Glu-L-Lys-D-Ala-D-Ala). ATP + UDP-N-acetylmuramoyl-L-alanyl-gamma-D-glutamyl-L-lysine + D-Alanyl-D-alanine <=> ADP + Orthophosphate + UDPMurNAc(oyl-L-Ala-D-gamma-Glu-L-Lys-D-Ala-D-Ala) (R04573, EC 6.3.2.10). Catalysed by UDP-N-acetylmuramoyl-tripeptide--D-alanyl-D-alanine ligase: C2L64_15930.
- UDPMurNAc(oyl-L-Ala-D-gamma-Glu-L-Lys-D-Ala-D-Ala) <=> MurAc(oyl-L-Ala-D-gamma-Glu-L-Lys-D-Ala-D-Ala)-diphospho-undecaprenol. UDPMurNAc(oyl-L-Ala-D-gamma-Glu-L-Lys-D-Ala-D-Ala) + di-trans,poly-cis-Undecaprenyl phosphate <=> UMP + MurAc(oyl-L-Ala-D-gamma-Glu-L-Lys-D-Ala-D-Ala)-diphospho-undecaprenol (R05629, EC 2.7.8.13). Catalysed by phospho-N-acetylmuramoyl-pentapeptide-transferase: C2L64_15925.
- MurAc(oyl-L-Ala-D-gamma-Glu-L-Lys-D-Ala-D-Ala)-diphospho-undecaprenol <=> Undecaprenyl-diphospho-N-acetylmuramoyl-(N-acetylglucosamine)-L-alanyl-gamma-D-glutamyl-L-lysyl-D-alanyl-D-alanine. MurAc(oyl-L-Ala-D-gamma-Glu-L-Lys-D-Ala-D-Ala)-diphospho-undecaprenol + UDP-N-acetyl-alpha-D-glucosamine <=> Undecaprenyl-diphospho-N-acetylmuramoyl-(N-acetylglucosamine)-L-alanyl-gamma-D-glutamyl-L-lysyl-D-alanyl-D-alanine + UDP (R05662, EC 2.4.1.227). Catalysed by UDP-N-acetylglucosamine--N-acetylmuramyl-(pentapeptide) pyrophosphoryl-undecaprenol N-acetylglucosamine transferase: murG.
- XTP <=> Xanthosine 5'-phosphate. XTP + H2O <=> Xanthosine 5'-phosphate + Diphosphate (R02720, EC 3.6.1.66). Catalysed by XTP/dITP diphosphohydrolase: rdgB.
- 5-Hydroxyindoleacetaldehyde <=> Serotonin. Serotonin + H2O + Oxygen <=> 5-Hydroxyindoleacetaldehyde + Ammonia + Hydrogen peroxide (R02908, EC 1.4.3.4). Catalysed by monoamine oxidase: C2L64_21250.
- Pantetheine <=> Pantetheine 4'-phosphate. ATP + Pantetheine <=> ADP + Pantetheine 4'-phosphate (R02971, EC 2.7.1.33). Catalysed by type III pantothenate kinase: C2L64_01285.
- UDP-N-acetylmuramoyl-L-alanine <=> UDP-N-acetylmuramate. ATP + UDP-N-acetylmuramate + L-Alanine <=> ADP + Orthophosphate + UDP-N-acetylmuramoyl-L-alanine (R03193, EC 6.3.2.8). Catalysed by UDP-N-acetylmuramate--alanine ligase: C2L64_15905.
- 4-Trimethylammoniobutanal <=> 4-Trimethylammoniobutanoate. 4-Trimethylammoniobutanal + NAD+ + H2O <=> 4-Trimethylammoniobutanoate + NADH + H+ (R03283, EC 1.2.1.3). Catalysed by aldehyde dehydrogenase (NAD+): C2L64_06900, C2L64_10855, C2L64_12210, C2L64_22095, C2L64_27945, C2L64_28275, C2L64_28370, C2L64_29005, C2L64_36850, C2L64_36935, C2L64_40195.
- 3-Hydroxyphenylacetate <=> 3,4-Dihydroxyphenylacetate. 3-Hydroxyphenylacetate + Oxygen + NADH + H+ <=> 3,4-Dihydroxyphenylacetate + NAD+ + H2O (R03299, EC 1.14.14.9). Catalysed by flavin reductase (NADH): hpaC.
- 2-Carboxy-2,5-dihydro-5-oxofuran-2-acetate <=> 3-Carboxy-cis,cis-muconate (R03307, EC 5.5.1.2). Catalysed by 3-carboxy-cis,cis-muconate cycloisomerase: C2L64_19795, pcaB (C2L64_37625).
- 3-Carboxy-cis,cis-muconate <=> 3,4-Dihydroxybenzoate. 3,4-Dihydroxybenzoate + Oxygen <=> 3-Carboxy-cis,cis-muconate (R01631, EC 1.13.11.3). Catalysed by protocatechuate 3,4-dioxygenase, alpha subunit: pcaG (C2L64_31315); protocatechuate 3,4-dioxygenase, beta subunit: pcaH (C2L64_31310).
- (R)-3-(4-Hydroxyphenyl)lactate <=> 3-(4-Hydroxyphenyl)pyruvate. (R)-3-(4-Hydroxyphenyl)lactate + NAD+ <=> 3-(4-Hydroxyphenyl)pyruvate + NADH + H+ (R03337, EC 1.1.1.237). Catalysed by hydroxycarboxylate dehydrogenase B: C2L64_24685.
- (R)-3-(4-Hydroxyphenyl)lactate <=> 3-(4-Hydroxyphenyl)pyruvate. (R)-3-(4-Hydroxyphenyl)lactate + NADP+ <=> 3-(4-Hydroxyphenyl)pyruvate + NADPH + H+ (R03339, EC 1.1.1.237). Catalysed by hydroxycarboxylate dehydrogenase B: C2L64_24685.
- 2-Carboxy-2,5-dihydro-5-oxofuran-2-acetate <=> 2-Oxo-2,3-dihydrofuran-5-acetate. 2-Carboxy-2,5-dihydro-5-oxofuran-2-acetate <=> 2-Oxo-2,3-dihydrofuran-5-acetate + CO2 (R03470, EC 4.1.1.44). Catalysed by 4-carboxymuconolactone decarboxylase: C2L64_09165, pcaC (C2L64_19805), C2L64_24095, C2L64_40190, C2L64_40575.
- 3'-AMP <=> Adenosine. 3'-AMP + H2O <=> Adenosine + Orthophosphate (R01562, EC 3.1.3.6). Catalysed by 5'/3'-nucleotidase: C2L64_09080, C2L64_37075.
- 3'-UMP <=> Uridine. 3'-UMP + H2O <=> Uridine + Orthophosphate (R01877, EC 3.1.3.6). Catalysed by 5'/3'-nucleotidase: C2L64_09080, C2L64_37075.
- Cyanate <=> Carbamate. Cyanate + H+ + HCO3- <=> CO2 + Carbamate (R03546, EC 4.2.1.104). Catalysed by cyanate lyase: cynS (C2L64_24585), cynS (C2L64_41235).
- Carbamate <=> Carbamoyl phosphate. ATP + Carbamate <=> ADP + Carbamoyl phosphate (R01395, EC 6.3.5.5). Catalysed by carbamoyl-phosphate synthase large subunit: carB; carbamoyl-phosphate synthase small subunit: C2L64_04835.
- L-Selenocysteine <=> L-Alanine + Hydrogen selenide. L-Selenocysteine + Reduced acceptor <=> Hydrogen selenide + L-Alanine + Acceptor (R03599, EC 4.4.1.16). Catalysed by cysteine desulfurase / selenocysteine lyase: C2L64_38870, C2L64_51055.
- Hydrogen selenide <=> Selenophosphoric acid. ATP + Hydrogen selenide + H2O <=> AMP + Selenophosphoric acid + Orthophosphate (R03595, EC 2.7.9.3). Catalysed by selenide, water dikinase: C2L64_21550.
- Selenophosphoric acid <=> L-Selenocysteinyl-tRNA(Sec). L-Seryl-tRNA(Sec) + Selenophosphoric acid <=> L-Selenocysteinyl-tRNA(Sec) + Orthophosphate (R08219, EC 2.9.1.1). Catalysed by L-seryl-tRNA(Ser) seleniumtransferase: C2L64_20145.
- Glutaminyl-tRNA <=> L-Glutamine. ATP + L-Glutamine + tRNA(Gln) <=> AMP + Diphosphate + Glutaminyl-tRNA (R03652, EC 6.1.1.18). Catalysed by glutaminyl-tRNA synthetase: C2L64_05030.
- 5,6-Dihydroxyindole <=> Indole-5,6-quinone. 2 5,6-Dihydroxyindole + Oxygen <=> 2 Indole-5,6-quinone + 2 H2O (R04884, EC 1.14.18.1). Catalysed by tyrosinase: C2L64_14670.
- 2-Dehydro-3-deoxy-L-fuconate <=> L-Fuconate. L-Fuconate <=> 2-Dehydro-3-deoxy-L-fuconate + H2O (R03688, EC 4.2.1.68). Catalysed by L-fuconate dehydratase: C2L64_43165.
- Aminoacetone <=> Methylglyoxal. Aminoacetone + H2O + Oxygen <=> Methylglyoxal + Ammonia + Hydrogen peroxide (R02529, EC 1.4.3.4). Catalysed by monoamine oxidase: C2L64_21250.
- Phylloquinone <=> Phylloquinol. Phylloquinone + NADH + H+ <=> Phylloquinol + NAD+ (R03816, EC 1.6.5.2). Catalysed by NAD(P)H dehydrogenase (quinone): C2L64_37125, C2L64_38715, C2L64_40725; NAD(P)H dehydrogenase (quinone): C2L64_05240, C2L64_17070, C2L64_28760, C2L64_40275; NAD(P)H dehydrogenase (quinone): C2L64_20800, C2L64_36105, C2L64_37475.
- Glutaminyl-tRNA <=> L-Glutamyl-tRNA(Gln). Glutaminyl-tRNA + L-Glutamate + Orthophosphate + ADP <=> L-Glutamyl-tRNA(Gln) + L-Glutamine + ATP + H2O (R03905, EC 6.3.5.7). Catalysed by aspartyl-tRNA(Asn)/glutamyl-tRNA(Gln) amidotransferase subunit A: C2L64_00255, C2L64_03985, C2L64_12750, C2L64_43800; aspartyl-tRNA(Asn)/glutamyl-tRNA(Gln) amidotransferase subunit B: gatB (C2L64_00260); aspartyl-tRNA(Asn)/glutamyl-tRNA(Gln) amidotransferase subunit C: C2L64_00250.
